One subsystem of filtered-Reactions.tbl (DriesClose/Validation-PaRMMoSaHN), a genome-scale metabolic model of an organism or community that the file does not name: 7 reactions and 3 genes.

- ATP + L-Glutamate + Dihydropteroate → Phosphate + H+ + ADP + Dihydrofolate in the cytosol. 7,8-dihydropteroate:L-glutamate ligase (ADP-forming) (EC 6.3.2.12), encoded by KDHFCO_06995.
- ATP + L-Glutamate + Tetrahydrofolate → Phosphate + H+ + ADP + THF-L-glutamate in the cytosol. Tetrahydrofolate:L-glutamate gamma-ligase (ADP-forming) (EC 6.3.2.17), encoded by KDHFCO_06995.
- ATP + Formate + Tetrahydrofolate → Phosphate + ADP + 10-Formyltetrahydrofolate in the cytosol. Formate:tetrahydrofolate ligase (ADP-forming) (EC 6.3.4.3), encoded by KDHFCO_08270.
- ATP + L-Glutamate + 10-Formyltetrahydrofolate → Phosphate + H+ + ADP + 10-Formyl-THF-L-glutamate in the cytosol. 10-Formyltetrahydrofolate:L-glutamate ligase (ADP-forming) (EC 6.3.2.12), encoded by KDHFCO_06995.
- ATP + L-Glutamate + 10-Formyl-THF-L-glutamate → Phosphate + H+ + ADP + 10-Formyl-THF-polyglutamate in the cytosol. 10-Formyltetrahydrofolyl L-glutamate:L-glutamate gamma-ligase (ADP-forming) (EC 6.3.2.17), encoded by KDHFCO_06995.
- H2O + Glycine + 5-10-Methylenetetrahydrofolate ⇌ L-Serine + Tetrahydrofolate in the cytosol. 5,10-Methylenetetrahydrofolate:glycine hydroxymethyltransferase (EC 2.1.2.1), encoded by KDHFCO_02995.
- L-Serine + H4MPT → H2O + Glycine + 5,10-Methylenetetrahydromethanopterin in the cytosol. 5,10-methylenetetrahydromethanopterin:glycine hydroxymethyltransferase (EC 2.1.2.1), encoded by KDHFCO_02995. Closed in the default model.

Subsystem: folate polyglutamylation